# Cardiolipin Biosynthesis CL(16:1(9Z)/20:2(11Z,14Z)/18:2(9Z,12Z)/14:0) (SMP0210650)

Organism: Homo sapiens
Category: Metabolite Pathway / Metabolic

## Reactions among these elements
1. Dihydroxyacetone phosphate + NADH => Glycerol 3-phosphate + NAD; enzyme: Glycerol-3-phosphate dehydrogenase [NAD(+)], cytoplasmic (GPD1)
2. LysoPA(16:1(9Z)/0:0) + Eicosadienoyl-CoA => Coenzyme A + PA(16:1(9Z)/20:2(11Z,14Z)); enzyme: 1-Acyl-sn-glycerol-3-phosphate acyltransferase epsilon

## Proteins
Glycerol-3-phosphate dehydrogenase [NAD(+)], cytoplasmic (GPD1, P21695); 1-Acyl-sn-glycerol-3-phosphate acyltransferase epsilon (AGPAT5, Q9NUQ2); Phosphatidate cytidylyltransferase 2 (CDS2, O95674); CDP-diacylglycerol--glycerol-3-phosphate 3-phosphatidyltransferase, mitochondrial (PGS1, Q32NB8); Phosphatidylglycerophosphatase and protein-tyrosine phosphatase 1 (PTPMT1, Q8WUK0); Cardiolipin synthase (CRLS1, Q9UJA2); Glycerol-3-phosphate acyltransferase

## Genes in the diagram
GPAM

## Metabolites
Coenzyme A; Cytidine monophosphate; Cytidine triphosphate; Dihydroxyacetone phosphate; Eicosadienoyl-CoA; Glycerol 3-phosphate; Hydrogen Ion; LysoPA(16:1(9Z)/0:0); NAD; NADH; PA(16:1(9Z)/20:2(11Z,14Z)); PG(16:0/16:0); Phosphate; Pyrophosphate; Water

## Description
Cardiolipin (CL) is an important component of the inner mitochondrial membrane where it constitutes about 20% of the total lipid composition. It is essential for the optimal function of numerous enzymes that are involved in mitochondrial energy metabolism (Wikipedia). Cardiolipin biosynthesis occurs mainly in the mitochondria, but there also exists an alternative synthesis route for CDP-diacylglycerol that takes place in the endoplasmic reticulum. This second route may supplement this pathway. All membrane-localized enzymes are coloured dark green in the image. First, dihydroxyacetone phosphate (or glycerone phosphate) from glycolysis is used by the cytosolic enzyme glycerol-3-phosphate dehydrogenase [NAD(+)] to synthesize sn-glycerol 3-phosphate. Second, the mitochondrial outer membrane enzyme glycerol-3-phosphate acyltransferase esterifies an acyl-group to the sn-1 position of sn-glycerol 3-phosphate to form 1-acyl-sn-glycerol 3-phosphate (lysophosphatidic acid or LPA). Third, the enzyme 1-acyl-sn-glycerol-3-phosphate acyltransferase converts LPA into phosphatidic acid (PA or 1,2-diacyl-sn-glycerol 3-phosphate) by esterifying an acyl-group to the sn-2 position of the glycerol backbone. PA is then transferred to the inner mitochondrial membrane to continue cardiolipin synthesis. Fourth, magnesium-dependent phosphatidate cytidylyltransferase catalyzes the conversion of PA into CDP-diacylglycerol. Fifth, CDP-diacylglycerol--glycerol-3-phosphate 3-phosphatidyltransferase synthesizes phosphatidylglycerophosphate (PGP). Sixth, phosphatidylglycerophosphatase and protein-tyrosine phosphatase dephosphorylates PGP to form phosphatidylglycerol (PG). Last, cardiolipin synthase catalyzes the synthesis of cardiolipin by transferring a phosphatidyl group from a second CDP-diacylglycerol to PG. It requires a divalent metal cation cofactor.

## References
PMID 16678169, PMID 21173190, PMID 22409430, PMID 18238778, PMID 16460752, PMID 24549054, PMID 7772607, PMID 14702039, PMID 17974005